One subsystem of bin_41 (msysbio/microbetag), a genome-scale metabolic model of an organism or community that the file does not name: 92 reactions and 53 genes.
The model file names no subsystems; reactions are grouped by the subsystem or pathway that their identifiers have in BiGG, VMH, KEGG or MetaCyc, so a group may be only a fragment of its pathway.

- AMP + ATP ⇌ 2 ADP in the cytosol. Adenylate kinase (EC 2.7.4.3), encoded by SCN18_26_2_15_R1_F_scaffold_273_58725_59393__ or SCN18_26_2_15_R1_F_scaffold_688_15663_16373__.
- AMP + GTP ⇌ ADP + GDP in the cytosol. Adentylate kinase (GTP) (EC 2.7.4.10, 2.7.4.4), encoded by SCN18_26_2_15_R1_F_scaffold_273_58725_59393__ or SCN18_26_2_15_R1_F_scaffold_289_21668_22279__ or SCN18_26_2_15_R1_F_scaffold_688_15663_16373__.
- ATP → CAMP + Diphosphate in the cytosol. Adenylate cyclase (EC 4.6.1.1), encoded by SCN18_26_2_15_R1_F_scaffold_10_378546_379688__ or SCN18_26_2_15_R1_F_scaffold_159_124091_126892__.
- CAMP + H2O → AMP + H+ in the cytosol. 3',5'-cyclic-nucleotide phosphodiesterase (EC 3.1.4.17, 3.1.4.53), no gene assigned.
- ADPribose + H2O → AMP + 2 H+ + Alpha-D-Ribose 5-phosphate in the cytosol. ADPribose diphosphatase (EC 3.6.1.13), encoded by SCN18_26_2_15_R1_F_scaffold_246_86462_87034__.
- 2 ATP + H+ → P1,P4-Bis(5'-adenosyl) tetraphosphate + Diphosphate in the cytosol. Ap4A synthetase (EC 2.7.7), encoded by SCN18_26_2_15_R1_F_scaffold_289_36402_37922__.
- P1,P4-Bis(5'-adenosyl) tetraphosphate + H2O → 2 ADP + 2 H+ in the cytosol. Ap4A hydrolase (EC 3.6.1.41), no gene assigned.
- ATP + H2O + H+ → ITP + Ammonium in the cytosol. ATP amine hydrolysis (spontaneous) (EC 3.5.4.17, 3.5.4.18), spontaneous (no gene).
- AMP + ITP ⇌ ADP + IDP in the cytosol. Adentylate kinase (ITP), encoded by SCN18_26_2_15_R1_F_scaffold_273_58725_59393__ or SCN18_26_2_15_R1_F_scaffold_688_15663_16373__.
- H2O + ITP → H+ + IMP + Diphosphate in the cytosol. Nucleoside triphosphate pyrophosphorylase (itp) (EC 3.6.1.-, 3.6.1.8, 3.6.1.9), encoded by SCN18_26_2_15_R1_F_scaffold_47_255820_257313__ or SCN18_26_2_15_R1_F_scaffold_63_395028_395642__.
- ATP + CMP ⇌ ADP + CDP in the cytosol. Cytidylate kinase (CMP) (EC 2.7.4.14, 2.7.4.25), encoded by SCN18_26_2_15_R1_F_scaffold_142_60217_60972__.
- ATP + CDP ⇌ ADP + CTP in the cytosol. Nucleoside-diphosphate kinase (ATP:CDP) (EC 2.7.4.6), encoded by SCN18_26_2_15_R1_F_scaffold_63_303610_304059__.
- CTP + H2O → CDP + H+ + Phosphate in the cytosol. Nucleoside-triphosphatase (CTP) (EC 3.6.1.15, 3.6.1.5), encoded by SCN18_26_2_15_R1_F_scaffold_286_65587_66360__.
- CDP + H+ + Phosphoenolpyruvate → CTP + Pyruvate in the cytosol. Pyruvate kinase(4) (EC 2.7.1.40), encoded by SCN18_26_2_15_R1_F_scaffold_10_448628_450082__.
- CTP + H2O → CMP + H+ + Diphosphate in the cytosol. Nucleoside triphosphate pyrophosphorylase (ctp) (EC 3.6.1.65, 3.6.1.8, 3.6.1.9), encoded by SCN18_26_2_15_R1_F_scaffold_47_255820_257313__.
- CDP + Reduced thioredoxin → DCDP + H2O + Oxidized thioredoxin in the cytosol. Ribonucleoside-diphosphate reductase (CDP) (EC 1.17.4.1), encoded by (SCN18_26_2_15_R1_F_scaffold_85_24048_25034__ and SCN18_26_2_15_R1_F_scaffold_85_25297_27222__) or (SCN18_26_2_15_R1_F_scaffold_289_23120_23446__ and SCN18_26_2_15_R1_F_scaffold_85_24048_25034__ and SCN18_26_2_15_R1_F_scaffold_85_25297_27222__).
- ATP + DCMP ⇌ ADP + DCDP in the cytosol. Cytidylate kinase (dCMP) (EC 2.7.4.13, 2.7.4.14, 2.7.4.25), encoded by SCN18_26_2_15_R1_F_scaffold_142_60217_60972__.
- ATP + DCDP ⇌ ADP + DCTP in the cytosol. Nucleoside-diphosphate kinase (ATP:dCDP) (EC 2.7.4.6), encoded by SCN18_26_2_15_R1_F_scaffold_63_303610_304059__.
- DCTP + H2O → DCMP + H+ + Diphosphate in the cytosol. Nucleoside triphosphate pyrophosphorylase (dctp) (EC 3.6.1.12, 3.6.1.65, 3.6.1.9), encoded by SCN18_26_2_15_R1_F_scaffold_47_255820_257313__.
- DCMP + H2O → Deoxycytidine + Phosphate in the cytosol. 5'-nucleotidase (dCMP) (EC 3.1.3.5, 3.1.3.89), no gene assigned.
- Deoxycytidine + H2O + H+ → Deoxyuridine + Ammonium in the cytosol. Deoxycytidine deaminase (EC 3.5.4.5), encoded by SCN18_26_2_15_R1_F_scaffold_1084_10894_11316__.
- ATP + Deoxyuridine → ADP + DUMP + H+ in the cytosol. Deoxyuridine kinase (ATP:Deoxyuridine) (EC 2.7.1.145, 2.7.1.21), encoded by SCN18_26_2_15_R1_F_scaffold_109_166528_167232__.
- ATP + DUMP ⇌ ADP + DUDP in the cytosol. Uridylate kinase (dUMP) (EC 2.7.4.13, 2.7.4.4, 2.7.4.9), encoded by SCN18_26_2_15_R1_F_scaffold_232_39776_40513__.
- ATP + DUDP ⇌ ADP + DUTP in the cytosol. Nucleoside-diphosphate kinase (ATP:dUDP) (EC 2.7.4.6), encoded by SCN18_26_2_15_R1_F_scaffold_63_303610_304059__.
- Deoxyuridine + Phosphate ⇌ 2-Deoxy-D-ribose 1-phosphate + Uracil in the cytosol. Deoxyuridine phosphorylase (EC 2.4.2.1, 2.4.2.2, 2.4.2.3, 2.4.2.4), encoded by SCN18_26_2_15_R1_F_scaffold_462_35900_37201__ or SCN18_26_2_15_R1_F_scaffold_54_157942_158784__.
- Deoxyadenosine + Phosphate ⇌ 2-Deoxy-D-ribose 1-phosphate + Adenine in the cytosol. Purine-nucleoside phosphorylase (Deoxyadenosine) (EC 2.4.2.1), encoded by SCN18_26_2_15_R1_F_scaffold_54_157942_158784__.
- Deoxyguanosine + Phosphate ⇌ 2-Deoxy-D-ribose 1-phosphate + Guanine in the cytosol. Purine-nucleoside phosphorylase (Deoxyguanosine) (EC 2.4.2.1, 2.4.2.4), encoded by SCN18_26_2_15_R1_F_scaffold_54_157942_158784__.
- Deoxyinosine + Phosphate ⇌ 2-Deoxy-D-ribose 1-phosphate + Hypoxanthine in the cytosol. Purine-nucleoside phosphorylase (Deoxyinosine) (EC 2.4.2.1, 2.4.2.4), encoded by SCN18_26_2_15_R1_F_scaffold_54_157942_158784__.
- Phosphate + Thymidine ⇌ 2-Deoxy-D-ribose 1-phosphate + Thymine in the cytosol. Thymidine phosphorylase (EC 2.4.2.2, 2.4.2.4), encoded by SCN18_26_2_15_R1_F_scaffold_462_35900_37201__.
- H2O + Hypoxanthine + NAD+ → H+ + NADH + Xanthine in the cytosol. Hypoxanthine dehydrogenase (EC 1.17.1.4), encoded by SCN18_26_2_15_R1_F_scaffold_124_122468_124777__ or SCN18_26_2_15_R1_F_scaffold_65_40945_41817__ or SCN18_26_2_15_R1_F_scaffold_65_41838_42332__ or SCN18_26_2_15_R1_F_scaffold_65_42325_44703__ or SCN18_26_2_15_R1_F_scaffold_77_222385_224634__ or (SCN18_26_2_15_R1_F_scaffold_65_40945_41817__ and SCN18_26_2_15_R1_F_scaffold_77_222385_224634__).
- Phosphate + Xanthosine ⇌ Alpha-D-Ribose 1-phosphate + Xanthine in the cytosol. Purine-nucleoside phosphorylase (Xanthosine) (EC 2.4.2.-, 2.4.2.1), encoded by SCN18_26_2_15_R1_F_scaffold_54_157942_158784__.
- Adenosine + Phosphate ⇌ Adenine + Alpha-D-Ribose 1-phosphate in the cytosol. Purine-nucleoside phosphorylase (Adenosine) (EC 2.4.2.1), encoded by SCN18_26_2_15_R1_F_scaffold_54_157942_158784__.
- Adenine + H2O + H+ → Hypoxanthine + Ammonium in the cytosol. Adenine deaminase (EC 3.5.4.2), encoded by SCN18_26_2_15_R1_F_scaffold_159_100050_101096__.
- Hypoxanthine + 5-Phospho-alpha-D-ribose 1-diphosphate → IMP + Diphosphate in the cytosol. Hypoxanthine phosphoribosyltransferase (Hypoxanthine) (EC 2.4.2.8), encoded by SCN18_26_2_15_R1_F_scaffold_10_508311_508937__ or SCN18_26_2_15_R1_F_scaffold_63_130396_130941__.
- Inosine + Phosphate ⇌ Hypoxanthine + Alpha-D-Ribose 1-phosphate in the cytosol. Purine-nucleoside phosphorylase (Inosine) (EC 2.4.2.1, 2.4.2.15), encoded by SCN18_26_2_15_R1_F_scaffold_54_157942_158784__.
- Guanosine + Phosphate ⇌ Guanine + Alpha-D-Ribose 1-phosphate in the cytosol. Purine-nucleoside phosphorylase (Guanosine) (EC 2.4.2.1, 2.4.2.15), encoded by SCN18_26_2_15_R1_F_scaffold_54_157942_158784__.
- Guanine + 5-Phospho-alpha-D-ribose 1-diphosphate → GMP + Diphosphate in the cytosol. Guanine phosphoribosyltransferase (EC 2.4.2.22, 2.4.2.7, 2.4.2.8), encoded by SCN18_26_2_15_R1_F_scaffold_10_508311_508937__ or SCN18_26_2_15_R1_F_scaffold_63_130396_130941__ or SCN18_26_2_15_R1_F_scaffold_85_168775_169287__.
- ATP + GMP ⇌ ADP + GDP in the cytosol. Guanylate kinase (GMP:ATP) (EC 2.7.4.8), encoded by SCN18_26_2_15_R1_F_scaffold_289_21668_22279__.
- GMP + H2O → Guanosine + Phosphate in the cytosol. 5'-nucleotidase (GMP) (EC 3.1.3.5), encoded by SCN18_26_2_15_R1_F_scaffold_77_212561_213367__.
- Phosphate + Uridine ⇌ Alpha-D-Ribose 1-phosphate + Uracil in the cytosol. Pyrimidine-nucleoside phosphorylase (uracil) (EC 2.4.2.2, 2.4.2.3), encoded by SCN18_26_2_15_R1_F_scaffold_462_35900_37201__.
- 5-Phospho-alpha-D-ribose 1-diphosphate + Uracil → Diphosphate + UMP in the cytosol. Uracil phosphoribosyltransferase (EC 2.4.2.9), encoded by SCN18_26_2_15_R1_F_scaffold_47_251225_251884__.
- H2O + UMP → Phosphate + Uridine in the cytosol. 5'-nucleotidase (UMP) (EC 3.1.3.5), encoded by SCN18_26_2_15_R1_F_scaffold_77_212561_213367__.
- ATP + Uridine → ADP + H+ + UMP in the cytosol. Uridine kinase  ATPUridine (EC 2.7.1.213, 2.7.1.48), encoded by SCN18_26_2_15_R1_F_scaffold_142_22868_23539__.
- ATP + UMP ⇌ ADP + UDP in the cytosol. UMP kinase (EC 2.7.4.14, 2.7.4.22, 2.7.4.4), encoded by SCN18_26_2_15_R1_F_scaffold_142_60217_60972__ or SCN18_26_2_15_R1_F_scaffold_232_39776_40513__.
- GTP + Uridine → GDP + H+ + UMP in the cytosol. Uridine kinase (GTP:Uridine) (EC 2.7.1.48), encoded by SCN18_26_2_15_R1_F_scaffold_142_22868_23539__.
- Adenine + 5-Phospho-alpha-D-ribose 1-diphosphate → AMP + Diphosphate in the cytosol. Adenine phosphoribosyltransferase (EC 2.4.2.7, 2.4.2.8), encoded by SCN18_26_2_15_R1_F_scaffold_85_168775_169287__.
- H2O + NAD+ + Xanthine → H+ + NADH + Urate in the cytosol. Xanthine dehydrogenase (EC 1.17.1.4), encoded by SCN18_26_2_15_R1_F_scaffold_65_40945_41817__ or SCN18_26_2_15_R1_F_scaffold_77_222385_224634__ or (SCN18_26_2_15_R1_F_scaffold_65_40945_41817__ and SCN18_26_2_15_R1_F_scaffold_77_222385_224634__).
- 5-Phospho-alpha-D-ribose 1-diphosphate + Xanthine → Diphosphate + Xanthosine 5'-phosphate in the cytosol. Xanthine phosphoribosyltransferase (EC 2.4.2.22, 2.4.2.8), encoded by SCN18_26_2_15_R1_F_scaffold_10_508311_508937__.
- Deoxyadenosine + H2O + H+ → Deoxyinosine + Ammonium in the cytosol. Deoxyadenosine deaminase (EC 3.5.4.4), encoded by SCN18_26_2_15_R1_F_scaffold_159_100050_101096__.
- 2 GTP → Cyclic diguanosine monophosphate + 2 Diphosphate in the cytosol. Diguanylate cyclase, encoded by SCN18_26_2_15_R1_F_scaffold_105_188857_189831__ or SCN18_26_2_15_R1_F_scaffold_155_131201_132973__ or SCN18_26_2_15_R1_F_scaffold_228_8320_12552__ or SCN18_26_2_15_R1_F_scaffold_47_271351_273042__ or SCN18_26_2_15_R1_F_scaffold_47_81166_83058__ or SCN18_26_2_15_R1_F_scaffold_79_227661_229442__.
- GTP + H2O + H+ → Ammonium + XTP in the cytosol. GTP amine hydrolysis (spontaneous), spontaneous (no gene).
- H2O + XTP → H+ + Diphosphate + Xanthosine 5'-phosphate in the cytosol. Nucleoside triphosphate pyrophosphorylase (xtp) (EC 3.6.1.-, 3.6.1.66), encoded by SCN18_26_2_15_R1_F_scaffold_63_395028_395642__.
- GTP → 3',5'-Cyclic GMP + Diphosphate in the cytosol. Guanylate cyclase (EC 4.6.1.1, 4.6.1.2), encoded by SCN18_26_2_15_R1_F_scaffold_10_378546_379688__ or SCN18_26_2_15_R1_F_scaffold_1186_4360_6978__ or SCN18_26_2_15_R1_F_scaffold_230_51259_54612__.
- 3',5'-Cyclic GMP + H2O → GMP + H+ in the cytosol. 3',5'-cyclic-nucleotide phosphodiesterase (EC 3.1.4.17, 3.1.4.35), encoded by SCN18_26_2_15_R1_F_scaffold_1186_4360_6978__ or SCN18_26_2_15_R1_F_scaffold_190_5796_7751__.
- 5-Phosphoguanylyl(3->5)guanosine + H2O → 2 GMP + H+ in the cytosol. Linear diguanylate phosphodiesterase, no gene assigned.
- ATP + GDP ⇌ ADP + GTP in the cytosol. Nucleoside-diphosphate kinase (ATP:GDP) (EC 2.7.4.6), encoded by SCN18_26_2_15_R1_F_scaffold_63_303610_304059__.
- ATP + UDP ⇌ ADP + UTP in the cytosol. Nucleoside-diphosphate kinase (ATP:UDP) (EC 2.7.4.6), encoded by SCN18_26_2_15_R1_F_scaffold_63_303610_304059__.
- H2O + UTP → H+ + Diphosphate + UMP in the cytosol. Nucleoside triphosphate pyrophosphorylase (utp) (EC 3.6.1.8, 3.6.1.9), encoded by SCN18_26_2_15_R1_F_scaffold_100_111188_111835__ or SCN18_26_2_15_R1_F_scaffold_47_255820_257313__.
- ATP + H+ + Nicotinate D-ribonucleotide ⇌ Deamino-NAD+ + Diphosphate in the cytosol. Nicotinate-nucleotide adenylyltransferase (EC 2.7.7.1, 2.7.7.18), encoded by SCN18_26_2_15_R1_F_scaffold_85_100008_100694__.
- CMP + H2O → Cytidine + Phosphate in the cytosol. 5'-nucleotidase (CMP) (EC 3.1.3.5, 3.1.3.91), encoded by SCN18_26_2_15_R1_F_scaffold_77_212561_213367__.
- Cytidine + H2O + H+ → Ammonium + Uridine in the cytosol. Cytidine deaminase (EC 3.5.4.5), encoded by SCN18_26_2_15_R1_F_scaffold_1084_10894_11316__.
- ATP + Cytidine → ADP + CMP + H+ in the cytosol. ATP:cytidine 5'-phosphotransferase (EC 2.7.1.213, 2.7.1.48), encoded by SCN18_26_2_15_R1_F_scaffold_142_22868_23539__.
- Cytidine + GTP → CMP + GDP + H+ in the cytosol. Cytidine kinase (GTP) (EC 2.7.1.213, 2.7.1.48), encoded by SCN18_26_2_15_R1_F_scaffold_142_22868_23539__.
- AMP + H2O → Adenosine + Phosphate in the cytosol. 5'-nucleotidase (AMP) (EC 3.1.3.5), encoded by SCN18_26_2_15_R1_F_scaffold_77_212561_213367__.
- Adenosine + H2O + H+ → Inosine + Ammonium in the cytosol. Adenosine deaminase (EC 3.5.4.4), encoded by SCN18_26_2_15_R1_F_scaffold_159_100050_101096__.
- H2O + Inosine → Hypoxanthine + D-Ribose in the cytosol. Inosine hydrolase (EC 3.2.2.1, 3.2.2.2, 3.2.2.8), encoded by SCN18_26_2_15_R1_F_scaffold_104_129229_130197__ or SCN18_26_2_15_R1_F_scaffold_47_184584_185570__.
- Adenosine + ATP → ADP + AMP + H+ in the cytosol. Adenosine kinase (EC 2.7.1.20, 2.7.1.74), encoded by SCN18_26_2_15_R1_F_scaffold_100_78428_79408__ or SCN18_26_2_15_R1_F_scaffold_273_58725_59393__.
- GTP + H2O → GDP + H+ + Phosphate in the cytosol. Nucleoside-triphosphatase (GTP) (EC 3.6.1.15, 3.6.1.5, 3.6.5.1, 3.6.5.2, 3.6.5.3, 3.6.5.4, 3.6.5.5, 3.6.5.6), encoded by SCN18_26_2_15_R1_F_scaffold_10_139960_140925__ or SCN18_26_2_15_R1_F_scaffold_240_291_2390__ or SCN18_26_2_15_R1_F_scaffold_47_167262_168722__ or (SCN18_26_2_15_R1_F_scaffold_240_291_2390__ and SCN18_26_2_15_R1_F_scaffold_246_21431_23551__ and SCN18_26_2_15_R1_F_scaffold_63_395028_395642__).
- GTP + H2O → GMP + H+ + Diphosphate in the cytosol. Nucleoside triphosphate pyrophosphorylase (gtp) (EC 3.6.1.-, 3.6.1.8, 3.6.1.9), encoded by SCN18_26_2_15_R1_F_scaffold_47_255820_257313__.
- ATP + H2O → AMP + H+ + Diphosphate in the cytosol. Nucleoside triphosphate pyrophosphorylase (atp) (EC 3.6.1.8, 3.6.1.9), encoded by SCN18_26_2_15_R1_F_scaffold_47_255820_257313__.
- GTP + H2O → Guanosine + Inorganic triphosphate in the cytosol. Nucleoside triphosphate tripolyhydrolase, encoded by SCN18_26_2_15_R1_F_scaffold_10_650110_651330__.
- H+ + Phosphoenolpyruvate + UDP → Pyruvate + UTP in the cytosol. Pyruvate kinase(2) (EC 2.7.1.40), encoded by SCN18_26_2_15_R1_F_scaffold_10_448628_450082__.
- GDP + H+ + Phosphoenolpyruvate → GTP + Pyruvate in the cytosol. Pyruvate kinase(3) (EC 2.7.1.40), encoded by SCN18_26_2_15_R1_F_scaffold_10_448628_450082__.
- ADP + Reduced thioredoxin → DADP + H2O + Oxidized thioredoxin in the cytosol. Ribonucleoside-diphosphate reductase (ADP) (EC 1.17.4.1), encoded by (SCN18_26_2_15_R1_F_scaffold_85_24048_25034__ and SCN18_26_2_15_R1_F_scaffold_85_25297_27222__) or (SCN18_26_2_15_R1_F_scaffold_289_23120_23446__ and SCN18_26_2_15_R1_F_scaffold_85_24048_25034__ and SCN18_26_2_15_R1_F_scaffold_85_25297_27222__).
- ATP + DAMP ⇌ ADP + DADP in the cytosol. Deoxyadenylate kinase (EC 2.7.4.11, 2.7.4.13, 2.7.4.3), encoded by SCN18_26_2_15_R1_F_scaffold_273_58725_59393__ or SCN18_26_2_15_R1_F_scaffold_688_15663_16373__.
- ATP + DADP ⇌ ADP + DATP in the cytosol. Nucleoside-diphosphate kinase (ATP:dADP) (EC 2.7.4.6), encoded by SCN18_26_2_15_R1_F_scaffold_63_303610_304059__.
- DATP + H2O + H+ → DITP(4-) + Ammonium in the cytosol. DATP amine hydrolysis (spontaneous), spontaneous (no gene).
- DITP(4-) + H2O → DIDP; 2'-deoxyinosine-5'-diphosphate(3-) + H+ + Phosphate in the cytosol. Nucleoside-triphosphatase (dITP), encoded by SCN18_26_2_15_R1_F_scaffold_63_395028_395642__.
- DITP(4-) + H2O → DIMP C10H12N4O7P + H+ + Diphosphate in the cytosol. Nucleoside triphosphate pyrophosphorylase (ditp) (EC 3.6.1.-, 3.6.1.66), encoded by SCN18_26_2_15_R1_F_scaffold_47_255820_257313__ or SCN18_26_2_15_R1_F_scaffold_63_395028_395642__.
- DIMP C10H12N4O7P + H2O → Deoxyinosine + Phosphate in the cytosol. 5'-nucleotidase (dIMP), no gene assigned.
- DATP + H2O → DAMP + H+ + Diphosphate in the cytosol. Nucleoside triphosphate pyrophosphorylase (datp) (EC 3.6.1.19, 3.6.1.9), encoded by SCN18_26_2_15_R1_F_scaffold_47_255820_257313__.
- GDP + Reduced thioredoxin → DGDP + H2O + Oxidized thioredoxin in the cytosol. Ribonucleoside-diphosphate reductase (GDP) (EC 1.17.4.1), encoded by (SCN18_26_2_15_R1_F_scaffold_85_24048_25034__ and SCN18_26_2_15_R1_F_scaffold_85_25297_27222__) or (SCN18_26_2_15_R1_F_scaffold_289_23120_23446__ and SCN18_26_2_15_R1_F_scaffold_85_24048_25034__ and SCN18_26_2_15_R1_F_scaffold_85_25297_27222__).
- ATP + DGMP ⇌ ADP + DGDP in the cytosol. Deoxyguanylate kinase (dGMP:ATP) (EC 2.7.4.12, 2.7.4.13, 2.7.4.8), encoded by SCN18_26_2_15_R1_F_scaffold_289_21668_22279__.
- ATP + DGDP ⇌ ADP + DGTP in the cytosol. Nucleoside-diphosphate kinase (ATP:dGDP) (EC 2.7.4.6), encoded by SCN18_26_2_15_R1_F_scaffold_63_303610_304059__.
- DGTP + H2O → DGMP + H+ + Diphosphate in the cytosol. Nucleoside triphosphate pyrophosphorylase (dgtp) (EC 3.6.1.-, 3.6.1.19, 3.6.1.9), encoded by SCN18_26_2_15_R1_F_scaffold_47_255820_257313__.
- DGTP + H2O → Deoxyguanosine + Inorganic triphosphate in the cytosol. Nucleoside triphosphate tripolyhydrolase (EC 3.1.5.1), encoded by SCN18_26_2_15_R1_F_scaffold_10_650110_651330__.
- Reduced thioredoxin + UDP → DUDP + H2O + Oxidized thioredoxin in the cytosol. Ribonucleoside-diphosphate reductase (UDP) (EC 1.17.4.1), encoded by (SCN18_26_2_15_R1_F_scaffold_85_24048_25034__ and SCN18_26_2_15_R1_F_scaffold_85_25297_27222__) or (SCN18_26_2_15_R1_F_scaffold_289_23120_23446__ and SCN18_26_2_15_R1_F_scaffold_85_24048_25034__ and SCN18_26_2_15_R1_F_scaffold_85_25297_27222__).
- ATP + Thymidine → ADP + DTMP + H+ in the cytosol. Thymidine kinase (ATP:thymidine) (EC 2.7.1.145, 2.7.1.21), encoded by SCN18_26_2_15_R1_F_scaffold_109_166528_167232__.
- ATP + DTMP ⇌ ADP + DTDP in the cytosol. DTMP kinase (EC 2.7.4.12, 2.7.4.13, 2.7.4.9), encoded by SCN18_26_2_15_R1_F_scaffold_10_136410_137108__.
- ATP + DTDP ⇌ ADP + DTTP in the cytosol. Nucleoside-diphosphate kinase (ATP:dTDP) (EC 2.7.4.6), encoded by SCN18_26_2_15_R1_F_scaffold_63_303610_304059__.
- DTTP + H2O → DTMP + H+ + Diphosphate in the cytosol. Nucleoside triphosphate pyrophosphorylase (dttp) (EC 3.6.1.19, 3.6.1.9), encoded by SCN18_26_2_15_R1_F_scaffold_100_111188_111835__ or SCN18_26_2_15_R1_F_scaffold_47_255820_257313__.
- H2O + Xanthosine → D-Ribose + Xanthine in the cytosol. Xanthosine hydrolase (EC 3.2.2.1), encoded by SCN18_26_2_15_R1_F_scaffold_104_129229_130197__.

Subsystem: Nucleotide Salvage Pathway